MAPK signaling pathway - yeast in Yarrowia lipolytica CLIB122
Subsystem of importModel (LabFisUFV/lista-GEM), a genome-scale metabolic model of Yarrowia lipolytica CLIB122. It holds 6 reactions and 15 genes.

reaction | equation | compartment | EC | gene rule | PMID
y000005: 1,3-beta-glucan synthase | UDP-D-glucose [cytoplasm] => (1-3)-beta-D-glucan [cell envelope] + H+ [cytoplasm] + UDP [cytoplasm] | several | 2.4.1.34 | YALI0C01411g or YALI0E21021g | -
y000255: catalase | 2 hydrogen peroxide => 2 H2O + oxygen | cytoplasm | 1.11.1.6 | YALI0E34265g or YALI0E34749g or YALI0F30987g | -
y000256: catalase | 2 hydrogen peroxide => 2 H2O + oxygen | peroxisome | 1.11.1.6 | YALI0E34265g or YALI0E34749g or YALI0F30987g | -
y000491: glycerol-3-phosphate dehydrogenase (NAD) | dihydroxyacetone phosphate + H+ + NADH => glycerol 3-phosphate + NAD | cytoplasm | 1.1.1.8 | YALI0B02948g | -
y000492: glycerol-3-phosphate dehydrogenase (NAD) | dihydroxyacetone phosphate + H+ + NADH => glycerol 3-phosphate + NAD | mitochondrion | 1.1.1.8 | YALI0B02948g | -
y000688: L-lactaldehyde:NADP+ 1-oxidoreductase | H+ + methylglyoxal + NADPH => (S)-lactaldehyde + NADP(+) | cytoplasm | 1.1.1.-, 1.1.1.21, 1.1.1.265, 1.1.1.283 | YALI0B08052g or YALI0C20251g or YALI0D07062g or YALI0D07634g or YALI0D08778g or YALI0D11616g or YALI0D12386g or YALI0F09097g or YALI0F24937g | -

Genes: YALI0C01411g, YALI0E21021g, YALI0E34265g, YALI0E34749g, YALI0F30987g, YALI0B02948g, YALI0B08052g, YALI0C20251g, YALI0D07062g, YALI0D07634g, YALI0D08778g, YALI0D11616g, YALI0D12386g, YALI0F09097g, YALI0F24937g